Arginine and proline metabolism in Rickettsia canadensis str. McKiel
Subsystem of KBase model GCF_000014345.1, a genome-scale metabolic model of Rickettsia canadensis str. McKiel. It holds 6 reactions.
The model file names no subsystems; reactions are grouped by the subsystem or pathway that their identifiers have in BiGG, VMH, KEGG or MetaCyc, so a group may be only a fragment of its pathway.

1. L-glutamate 5-semialdehyde dehydratase (spontaneous) (rxn02374_c0)
   L-Glutamate5-semialdehyde -> H2O + H+ + 1-Pyrroline-5-carboxylate  (cytosol)
   KEGG R03314

2. L-Proline:NADP+ 5-oxidoreductase (rxn00931_c0), EC 1.5.1.2
   NADPH + 2 H+ + 1-Pyrroline-5-carboxylate -> NADP + L-Proline  (cytosol)
   KEGG R01251

3. 4-aminobutanal:NAD+ 1-oxidoreductase (rxn01851_c0), EC 1.2.1.-, 1.2.1.19, 1.2.1.3
   NADH + 2 H+ + GABA -> H2O + NAD + 4-Aminobutanal  (cytosol)
   KEGG R02549

4. Spermidine:(acceptor) oxidoreductase (rxn01401_c0), EC 1.5.3.14, 1.5.99.6
   H2O2 + 4-Aminobutanal + 1,3-Propanediamine -> H2O + O2 + Spermidine  (cytosol)
   KEGG R01914

5. L-Ornithine:2-oxo-acid aminotransferase (rxn00467_c0), EC 2.6.1.13
   L-Glutamate + L-Glutamate5-semialdehyde -> 2-Oxoglutarate + Ornithine  (cytosol)
   KEGG R00667

6. L-ornithine carboxy-lyase (putrescine-forming) (rxn00470_c0), EC 4.1.1.17
   Ornithine + H+ -> CO2 + Putrescine  (cytosol)
   KEGG R00670